Tryptophan metabolism in Streptococcus agalactiae BSU253
Subsystem of AGORA2 Streptococcus agalactiae BSU253, a genome-scale metabolic model of Streptococcus agalactiae BSU253, version 2.01. It holds 6 reactions and 6 genes.

reaction | equation | compartment | EC | gene rule | PMID
5HLTDL: 5-Hydroxy-L-Tryptophan Decarboxy-Lyase | 5-hydroxy-L-tryptophan + H+ => CO2 + Serotonin | cytosol | 4.1.1.28 | WP_000019277.1 or SAG0098_RS114175 | -
5HXKYNDCL: 5-Hydroxykynurenamine Decarboxy-Lyase | 5-hydroxykynurenine + H+ => 5-Hydroxykynurenamine + CO2 | cytosol | 4.1.1.28 | WP_000019277.1 or SAG0098_RS114175 | -
ACACT1r: Acetyl Coenzyme A C-Acetyltransferase | 2 Acetyl-CoA <=> Acetoacetyl-CoA + CoA | cytosol | 2.3.1.9 | SAG0098_RS116335 or (SAG0098_RS116335 or WP_000796102.1) | -
FEDHPNTOR: 5-(2-Formylethyl)-4,6-dihydroxypicolinate: NADP+ Oxidoreductase | 5-(beta-Formylethyl)-4,6-dihydroxypicolinate + H2O + NADP+ <=> 5-(beta-Carboxyethyl)-4,6-dihydroxypicolinate + 2 H+ + NADPH | cytosol | - | SAG0098_RS112825 or WP_000542452.1 | -
FEDHPOR: 5-(2-Formylethyl)-4,6-dihydroxypicolinate: NAD+ Oxidoreductase | 5-(beta-Formylethyl)-4,6-dihydroxypicolinate + H2O + NAD+ <=> 5-(beta-Carboxyethyl)-4,6-dihydroxypicolinate + 2 H+ + NADH | cytosol | - | WP_000542452.1 or SAG0098_RS112825 | -
LTDCL: L-Tryptophan Decarboxy-Lyase | H+ + L-tryptophan => CO2 + Tryptamine | cytosol | 4.1.1.28 | SAG0098_RS114175 or WP_000019277.1 | -

Genes: WP_000019277.1, SAG0098_RS114175, SAG0098_RS116335, WP_000796102.1, SAG0098_RS112825, WP_000542452.1